Arginine and proline metabolism in Streptococcus mutans OMZ175
Subsystem of AGORA2 Streptococcus mutans OMZ175, a genome-scale metabolic model of Streptococcus mutans OMZ175, version 2.01. It holds 21 reactions and 23 genes.

1. acetylglutamate kinase, EC 2.7.2.8
   N-acetyl-L-glutamate(2-) + ATP => N-acetyl-L-gamma-glutamyl phosphate(3-) + ADP  (cytosol)
   Genes: 857099.3.1005_19_1.peg

2. acetylornithine transaminase, EC 2.6.1.11
   N(2)-acetyl-L-ornithine + 2-Oxoglutarate <=> 2-acetamido-5-oxopentanoate + L-glutamate  (cytosol)
   Genes: 857099.3.1006_7.peg

3. glutamate 5-kinase, EC 2.7.2.11
   ATP + L-glutamate => ADP + L-Glutamate 5-phosphate  (cytosol)
   Genes: 857099.3.1381.peg

4. Glutamate-5-semialdehyde dehydrogenase, reversible, EC 1.2.1.41
   L-Glutamate 5-phosphate + proton + Nicotinamide adenine dinucleotide phosphate - reduced <=> L-Glutamate 5-semialdehyde + Nicotinamide adenine dinucleotide phosphate + hydrogenphosphate  (cytosol)
   Genes: 857099.3.1382.peg

5. Adenosylmethionine Decarboxylase, EC 4.1.1.50
   S-Adenosyl-L-methionine + proton => S-Adenosylmethioninamine + Carbon dioxide  (cytosol)

6. Agmantine deiminase, EC 3.5.3.12
   agmatinium(2+) + Water => N-Carbamoylputrescine + Ammonium  (cytosol)
   Genes: aguA or SMU109_RS01535

7. amidase, EC 3.5.1.4
   4-Guanidinobutanamide + Water => 4-Guanidinobutanoate + Ammonium  (cytosol)
   Genes: SMU109_RS06185

8. L-Arginine:glycine amidinotransferase
   4-Aminobutanoate + L-arginine <=> 4-Guanidinobutanoate + Ornithine  (cytosol)
   Genes: SMU109_RS07655

9. amidase, EC 3.5.1.4
   Water + 2-Phenylacetamide => Ammonium + phenylacetate  (cytosol)
   Genes: SMU109_RS06185

10. amidase, EC 3.5.1.4
   Acetamide + Water => Acetate + Ammonium  (cytosol)
   Genes: SMU109_RS06185

11. amidase, EC 3.5.1.4
   Acrylamide + Water => acrylate + Ammonium  (cytosol)
   Genes: SMU109_RS06185

12. Carbamate kinase, EC 2.7.2.2
   ATP + Carbon dioxide + Ammonium <=> ADP + Carbamoyl phosphate + 2 proton  (cytosol)
   Genes: arcC or SMU109_RS01540

13. N-acetylornithine carbamoyltransferase, EC 2.1.3.9
   N(2)-acetyl-L-ornithine + Carbamoyl phosphate => N-Acetyl-L-citrulline + hydrogenphosphate  (cytosol)
   Genes: WP_002269905.1 or SMU109_RS09445

14. L-Erythro-4-Hydroxyglutamate:2-Oxoglutarate Aminotransferase, EC 2.6.1.1
   2-Oxoglutarate + erythro-4-hydroxy-L-glutamate(1-) => 4-hydroxy-2-oxoglutarate(2-) + L-glutamate  (cytosol)
   Genes: WP_002270826.1 or SMU109_RS03020 or SMU109_RS01020 or SMU109_RS04495

15. gamma-glutamyl-gamma aminobutyric acid dehydrogenase, EC 1.2.1.-
   gamma-glutamyl-gamma-butyraldehyde + Water + Nicotinamide adenine dinucleotide phosphate <=> gamma-glutamyl-gamma aminobutyric acid + 2 proton + Nicotinamide adenine dinucleotide phosphate - reduced  (cytosol)
   Genes: I6L88_RS04405 or SMU109_RS05110

16. Gamma-glutamyl-gamma aminobutyric acid dehydrogenase, NAD, EC 1.2.1.-
   gamma-glutamyl-gamma-butyraldehyde + Water + Nicotinamide adenine dinucleotide <=> gamma-glutamyl-gamma aminobutyric acid + 2 proton + Nicotinamide adenine dinucleotide - reduced  (cytosol)
   Genes: I6L88_RS04405 or SMU109_RS05110

17. methylthioadenosine nucleosidase, EC 3.2.2.16
   5-Methylthioadenosine + Water => 5-Methylthio-D-ribose + Adenine  (cytosol)
   Genes: SMU109_RS03945 and SMU109_RS03945

18. L-ProlineNADP+ 5-oxidoreductase, EC 1.5.1.2
   Nicotinamide adenine dinucleotide phosphate + L-proline <=> 1-Pyrroline-5-carboxylate + 2 proton + Nicotinamide adenine dinucleotide phosphate - reduced  (cytosol)
   Genes: WP_002263447.1 or SMU109_RS09330

19. L-ProlineNAD+ 5-Oxidoreductase, EC 1.5.1.2, 1.5.99.8
   Nicotinamide adenine dinucleotide + L-proline => 1-Pyrroline-5-carboxylate + 2 proton + Nicotinamide adenine dinucleotide - reduced  (cytosol)
   Genes: SMU109_RS09330 or WP_002263447.1

20. Spermidine:putrescine 4-aminobutyltransferase
   Putrescine + Spermidine <=> trimethylenediaminium + Homospermidine  (cytosol)
   Genes: WP_002270159.1 or SMU109_RS07300

21. Putrescine:putrescine 4-aminobutyltransferase (ammonia-forming)
   2 Putrescine <=> Homospermidine + Ammonium  (cytosol)
   Genes: WP_002270159.1 or SMU109_RS07300